# Taurine and hypotaurine metabolism - Stutzerimonas stutzeri A1501
KEGG pathway psa00430
Organism: Stutzerimonas stutzeri A1501 (Prokaryotes > Bacteria > other Gammaproteobacteria > Stutzerimonas)
Projected from a reference pathway through KEGG orthologs, so not all of it need apply to this organism.
Class: Metabolism > Metabolism of other amino acids

## Phosphate acetyltransferase-acetate kinase pathway, acetyl-CoA => acetate (module M00579, complete in this genome)
Step 1: Acetyl-CoA <=> Acetyl phosphate. Acetyl-CoA + Orthophosphate <=> CoA + Acetyl phosphate (R00230, EC 2.3.1.8). Catalysed by phosphate acetyltransferase: PST_0690; phosphate acetyltransferase: pta (PST_1126).
Step 2: Acetyl phosphate <=> Acetate. ATP + Acetate <=> ADP + Acetyl phosphate (R00315, EC 2.7.2.1). Catalysed by acetate kinase: tdcD (PST_0689), PST_1127.

## Further reactions
  Sulfoacetaldehyde => 2-Hydroxyethanesulfonate. Sulfoacetaldehyde + NADPH + H+ <=> 2-Hydroxyethanesulfonate + NADP+ (R02600, EC 1.1.1.313). Catalysed by sulfoacetaldehyde reductase: PST_4121.
  L-Glutamate => 2-Oxoglutarate. L-Glutamate + NAD+ + H2O <=> 2-Oxoglutarate + Ammonia + NADH + H+ (R00243, EC 1.4.1.2). Catalysed by glutamate dehydrogenase: PST_2393.
  Taurine => 5-L-Glutamyl-taurine. (5-L-Glutamyl)-peptide + Taurine <=> Peptide + 5-L-Glutamyl-taurine (R01687, EC 2.3.2.2). Catalysed by gamma-glutamyltranspeptidase / glutathione hydrolase: PST_2869, PST_4004.

## Modules complete in this genome
  Phosphate acetyltransferase-acetate kinase pathway, acetyl-CoA => acetate (M00579)
